ROS detoxification in Escherichia sp 1 1 43
Subsystem of AGORA2 Escherichia sp 1 1 43, a genome-scale metabolic model of Escherichia sp 1 1 43, version 2.01. It holds 3 reactions and 4 genes.

reaction | equation | compartment | EC | gene rule | PMID
Superoxide Dismutase | 2 H+ + 2 superoxide -> Hydrogen peroxide + O2 | cytosol | 1.15.1.1 | 457400.3.peg.1972 | -
hydrogen peroxide reductase (thioredoxin) | Hydrogen peroxide + Reduced thioredoxin -> 2 H2O + Oxidized thioredoxin | cytosol | 1.11.1.7 | 457400.3.peg.1847 or 457400.3.peg.576 | -
Hydrogen-Peroxide:Hydrogen-Peroxide Oxidoreductase Ec:1.11.1.6 | 2 Hydrogen peroxide -> 2 H2O + O2 | cytosol | 1.11.1.6 | 457400.3.peg.2050 | -